One subsystem of blankName (saracardoso/Metabolic_Models), a genome-scale metabolic model of Homo sapiens: 35 reactions and 21 genes.

1. MAR05258
   albumin + 608 ATP + 1216 H2O => 608 ADP + 63 alanine + 27 arginine + 17 asparagine + 36 aspartate + 35 cysteine + 62 glutamate + 20 glutamine + 13 glycine + 619 H+ + 16 histidine + 9 isoleucine + 64 leucine + 60 lysine + 7 methionine + 35 phenylalanine + 608 Pi + 24 proline + 28 serine + 29 threonine + 2 tryptophan + 19 tyrosine + 43 valine  (cytosol)
   Genes: ALB Closed in the default model.

2. MAR05259
   albumin [lysosome] + 608 ATP [lysosome] + 1216 H2O [lysosome] => 608 ADP [lysosome] + 63 alanine [lysosome] + 27 arginine [lysosome] + 17 asparagine [lysosome] + 36 aspartate [lysosome] + 35 cysteine [lysosome] + 62 glutamate [lysosome] + 20 glutamine [lysosome] + 13 glycine [lysosome] + 619 H+ [cytosol] + 16 histidine [lysosome] + 9 isoleucine [lysosome] + 64 leucine [lysosome] + 60 lysine [lysosome] + 7 methionine [lysosome] + 35 phenylalanine [lysosome] + 608 Pi [lysosome] + 24 proline [lysosome] + 28 serine [lysosome] + 29 threonine [lysosome] + 2 tryptophan [lysosome] + 19 tyrosine [lysosome] + 43 valine [lysosome]
   Genes: CTSA or CTSG or LGMN or CTSZ or CTSH or CTSC or CTSD or NAPSA or CTSL or CTSV or CTSK or CTSS or CTSB or TPP1 or CTSW or CTSF or CTSE or CTSO Closed in the default model.

3. MAR05260
   antichymotrypsin + 422 ATP + 844 H2O => 422 ADP + 34 alanine + 16 arginine + 19 asparagine + 25 aspartate + 3 cysteine + 29 glutamate + 17 glutamine + 16 glycine + 434 H+ + 9 histidine + 20 isoleucine + 59 leucine + 26 lysine + 14 methionine + 25 phenylalanine + 422 Pi + 16 proline + 30 serine + 29 threonine + 3 tryptophan + 9 tyrosine + 24 valine  (cytosol) Closed in the default model.

4. MAR05261
   antichymotrypsin + 422 ATP + 844 H2O => 422 ADP + 34 alanine + 16 arginine + 19 asparagine + 25 aspartate + 3 cysteine + 29 glutamate + 17 glutamine + 16 glycine + 434 H+ + 9 histidine + 20 isoleucine + 59 leucine + 26 lysine + 14 methionine + 25 phenylalanine + 422 Pi + 16 proline + 30 serine + 29 threonine + 3 tryptophan + 9 tyrosine + 24 valine  (lysosome)
   Genes: CTSA or CTSG or LGMN or CTSZ or CTSH or CTSC or CTSD or NAPSA or CTSL or CTSV or CTSK or CTSS or CTSB or TPP1 or CTSW or CTSF or CTSE or CTSO Closed in the default model.

5. MAR05262
   antitrypsin + 417 ATP + 834 H2O => 417 ADP + 26 alanine + 7 arginine + 19 asparagine + 24 aspartate + 3 cysteine + 32 glutamate + 18 glutamine + 24 glycine + 432 H+ + 13 histidine + 20 isoleucine + 51 leucine + 34 lysine + 10 methionine + 27 phenylalanine + 417 Pi + 19 proline + 25 serine + 30 threonine + 3 tryptophan + 6 tyrosine + 27 valine  (cytosol) Closed in the default model.

6. MAR05263
   antitrypsin + 417 ATP + 834 H2O => 417 ADP + 26 alanine + 7 arginine + 19 asparagine + 24 aspartate + 3 cysteine + 32 glutamate + 18 glutamine + 24 glycine + 432 H+ + 13 histidine + 20 isoleucine + 51 leucine + 34 lysine + 10 methionine + 27 phenylalanine + 417 Pi + 19 proline + 25 serine + 30 threonine + 3 tryptophan + 6 tyrosine + 27 valine  (lysosome)
   Genes: CTSA or CTSG or LGMN or CTSZ or CTSH or CTSC or CTSD or NAPSA or CTSL or CTSV or CTSK or CTSS or CTSB or TPP1 or CTSW or CTSF or CTSE or CTSO Closed in the default model.

7. MAR05264
   apoB100 + 4560 ATP + 9120 H2O => 4560 ADP + 275 alanine + 150 arginine + 247 asparagine + 233 aspartate + 25 cysteine + 298 glutamate + 230 glutamine + 207 glycine + 4584 H+ + 115 histidine + 285 isoleucine + 533 leucine + 357 lysine + 79 methionine + 224 phenylalanine + 4560 Pi + 171 proline + 392 serine + 300 threonine + 37 tryptophan + 151 tyrosine + 252 valine  (cytosol) Closed in the default model.

8. MAR05265
   apoB100 + 4560 ATP + 9120 H2O => 4560 ADP + 275 alanine + 150 arginine + 247 asparagine + 233 aspartate + 25 cysteine + 298 glutamate + 230 glutamine + 207 glycine + 4584 H+ + 115 histidine + 285 isoleucine + 533 leucine + 357 lysine + 79 methionine + 224 phenylalanine + 4560 Pi + 171 proline + 392 serine + 300 threonine + 37 tryptophan + 151 tyrosine + 252 valine  (lysosome)
   Genes: CTSA or CTSG or LGMN or CTSZ or CTSH or CTSC or CTSD or NAPSA or CTSL or CTSV or CTSK or CTSS or CTSB or TPP1 or CTSW or CTSF or CTSE or CTSO

9. MAR05266
   apo-[ACP] + 123 ATP + 246 H2O => 123 ADP + 11 alanine + 9 arginine + asparagine + 8 aspartate + 2 cysteine + 5 glutamate + 7 glutamine + 6 glycine + 123 H+ + histidine + 4 isoleucine + 20 leucine + 4 lysine + 5 methionine + 3 phenylalanine + 123 Pi + 9 proline + 8 serine + 6 threonine + 4 tyrosine + 11 valine  (cytosol) Closed in the default model.

10. MAR05267
   86 ATP + 172 H2O + mitoApo-[ACP] => 86 ADP + 3 alanine + arginine + asparagine + 13 aspartate + cysteine + 9 glutamate + 3 glutamine + 3 glycine + 100 H+ + histidine + 8 isoleucine + 10 leucine + 7 lysine + 5 methionine + 3 phenylalanine + 86 Pi + 5 proline + 3 serine + threonine + 4 tyrosine + 6 valine  (mitochondria) Closed in the default model.

11. MAR05268
   apoC1 + 82 ATP + 164 H2O => 82 ADP + 5 alanine + 4 arginine + asparagine + 4 aspartate + 8 glutamate + 3 glutamine + 3 glycine + 81 H+ + 4 isoleucine + 12 leucine + 9 lysine + 2 methionine + 4 phenylalanine + 82 Pi + 4 proline + 9 serine + 3 threonine + tryptophan + 7 valine  (cytosol) Closed in the default model.

12. MAR05269
   apoC2 + 100 ATP + 200 H2O => 100 ADP + 7 alanine + 2 arginine + asparagine + 4 aspartate + 8 glutamate + 8 glutamine + 5 glycine + 104 H+ + isoleucine + 15 leucine + 6 lysine + 3 methionine + 4 phenylalanine + 100 Pi + 5 proline + 9 serine + 10 threonine + tryptophan + 5 tyrosine + 7 valine  (cytosol) Closed in the default model.

13. MAR05270
   apoC3 + 98 ATP + 196 H2O => 98 ADP + 15 alanine + 4 arginine + 7 aspartate + 5 glutamate + 6 glutamine + 3 glycine + 100 H+ + histidine + 11 leucine + 6 lysine + 3 methionine + 4 phenylalanine + 98 Pi + 3 proline + 12 serine + 5 threonine + 3 tryptophan + 2 tyrosine + 9 valine  (cytosol) Closed in the default model.

14. MAR05271
   2673 ATP + fibrinogen + 5346 H2O => 2673 ADP + 134 alanine + 134 arginine + 138 asparagine + 176 aspartate + 48 cysteine + 186 glutamate + 110 glutamine + 262 glycine + 2747 H+ + 62 histidine + 104 isoleucine + 166 leucine + 154 lysine + 48 methionine + 98 phenylalanine + 2673 Pi + 114 proline + 278 serine + 182 threonine + 60 tryptophan + 98 tyrosine + 122 valine  (cytosol) Closed in the default model.

15. MAR05272
   2673 ATP + fibrinogen + 5346 H2O => 2673 ADP + 134 alanine + 134 arginine + 138 asparagine + 176 aspartate + 48 cysteine + 186 glutamate + 110 glutamine + 262 glycine + 2747 H+ + 62 histidine + 104 isoleucine + 166 leucine + 154 lysine + 48 methionine + 98 phenylalanine + 2673 Pi + 114 proline + 278 serine + 182 threonine + 60 tryptophan + 98 tyrosine + 122 valine  (lysosome)
   Genes: CTSA or CTSG or LGMN or CTSZ or CTSH or CTSC or CTSD or NAPSA or CTSL or CTSV or CTSK or CTSS or CTSB or TPP1 or CTSW or CTSF or CTSE or CTSO Closed in the default model.

16. MAR05273
   405 ATP + 810 H2O + haptoglobin => 405 ADP + 30 alanine + 9 arginine + 21 asparagine + 25 aspartate + 12 cysteine + 25 glutamate + 17 glutamine + 31 glycine + 411 H+ + 13 histidine + 18 isoleucine + 31 leucine + 35 lysine + 5 methionine + 8 phenylalanine + 405 Pi + 21 proline + 18 serine + 22 threonine + 8 tryptophan + 21 tyrosine + 36 valine  (cytosol) Closed in the default model.

17. MAR05274
   405 ATP + 810 H2O + haptoglobin => 405 ADP + 30 alanine + 9 arginine + 21 asparagine + 25 aspartate + 12 cysteine + 25 glutamate + 17 glutamine + 31 glycine + 411 H+ + 13 histidine + 18 isoleucine + 31 leucine + 35 lysine + 5 methionine + 8 phenylalanine + 405 Pi + 21 proline + 18 serine + 22 threonine + 8 tryptophan + 21 tyrosine + 36 valine  (lysosome)
   Genes: CTSA or CTSG or LGMN or CTSZ or CTSH or CTSC or CTSD or NAPSA or CTSL or CTSV or CTSK or CTSS or CTSB or TPP1 or CTSW or CTSF or CTSE or CTSO Closed in the default model.

18. MAR05275
   809 ATP + 1618 H2O + plasminogen => 809 ADP + 37 alanine + 42 arginine + 40 asparagine + 36 aspartate + 48 cysteine + 56 glutamate + 31 glutamine + 62 glycine + 810 H+ + 24 histidine + 22 isoleucine + 48 leucine + 49 lysine + 11 methionine + 21 phenylalanine + 809 Pi + 69 proline + 56 serine + 61 threonine + 19 tryptophan + 30 tyrosine + 48 valine  (cytosol) Closed in the default model.

19. MAR05276
   809 ATP + 1618 H2O + plasminogen => 809 ADP + 37 alanine + 42 arginine + 40 asparagine + 36 aspartate + 48 cysteine + 56 glutamate + 31 glutamine + 62 glycine + 810 H+ + 24 histidine + 22 isoleucine + 48 leucine + 49 lysine + 11 methionine + 21 phenylalanine + 809 Pi + 69 proline + 56 serine + 61 threonine + 19 tryptophan + 30 tyrosine + 48 valine  (lysosome)
   Genes: CTSA or CTSG or LGMN or CTSZ or CTSH or CTSC or CTSD or NAPSA or CTSL or CTSV or CTSK or CTSS or CTSB or TPP1 or CTSW or CTSF or CTSE or CTSO Closed in the default model.

20. MAR05277
   621 ATP + 1242 H2O + prothrombin => 621 ADP + 42 alanine + 44 arginine + 25 asparagine + 35 aspartate + 26 cysteine + 51 glutamate + 26 glutamine + 49 glycine + 634 H+ + 13 histidine + 22 isoleucine + 51 leucine + 29 lysine + 9 methionine + 21 phenylalanine + 621 Pi + 33 proline + 38 serine + 36 threonine + 14 tryptophan + 21 tyrosine + 37 valine  (cytosol) Closed in the default model.

21. MAR05278
   621 ATP + 1242 H2O + prothrombin => 621 ADP + 42 alanine + 44 arginine + 25 asparagine + 35 aspartate + 26 cysteine + 51 glutamate + 26 glutamine + 49 glycine + 634 H+ + 13 histidine + 22 isoleucine + 51 leucine + 29 lysine + 9 methionine + 21 phenylalanine + 621 Pi + 33 proline + 38 serine + 36 threonine + 14 tryptophan + 21 tyrosine + 37 valine  (lysosome)
   Genes: CTSA or CTSG or LGMN or CTSZ or CTSH or CTSC or CTSD or NAPSA or CTSL or CTSV or CTSK or CTSS or CTSB or TPP1 or CTSW or CTSF or CTSE or CTSO Closed in the default model.

22. MAR05279
   MAM00186c + 697 ATP + 1394 H2O => 697 ADP + 61 alanine + 27 arginine + 34 asparagine + 45 aspartate + 40 cysteine + 42 glutamate + 17 glutamine + 52 glycine + 699 H+ + 19 histidine + 15 isoleucine + 65 leucine + 58 lysine + 10 methionine + 28 phenylalanine + 697 Pi + 32 proline + 41 serine + 30 threonine + 8 tryptophan + 26 tyrosine + 48 valine  (cytosol) Closed in the default model.

23. MAR05280
   MAM00186l + 697 ATP + 1394 H2O => 697 ADP + 61 alanine + 27 arginine + 34 asparagine + 45 aspartate + 40 cysteine + 42 glutamate + 17 glutamine + 52 glycine + 699 H+ + 19 histidine + 15 isoleucine + 65 leucine + 58 lysine + 10 methionine + 28 phenylalanine + 697 Pi + 32 proline + 41 serine + 30 threonine + 8 tryptophan + 26 tyrosine + 48 valine  (lysosome)
   Genes: CTSA or CTSG or LGMN or CTSZ or CTSH or CTSC or CTSD or NAPSA or CTSL or CTSV or CTSK or CTSS or CTSB or TPP1 or CTSW or CTSF or CTSE or CTSO Closed in the default model.

24. MAR05281
   apoE + 316 ATP + 632 H2O => 316 ADP + 39 alanine + 34 arginine + asparagine + 11 aspartate + 2 cysteine + 40 glutamate + 32 glutamine + 18 glycine + 320 H+ + 2 histidine + 2 isoleucine + 41 leucine + 13 lysine + 8 methionine + 4 phenylalanine + 316 Pi + 8 proline + 14 serine + 12 threonine + 8 tryptophan + 4 tyrosine + 24 valine  (cytosol) Closed in the default model.

25. MAR05282
   apoE + 316 ATP + 632 H2O => 316 ADP + 39 alanine + 34 arginine + asparagine + 11 aspartate + 2 cysteine + 40 glutamate + 32 glutamine + 18 glycine + 320 H+ + 2 histidine + 2 isoleucine + 41 leucine + 13 lysine + 8 methionine + 4 phenylalanine + 316 Pi + 8 proline + 14 serine + 12 threonine + 8 tryptophan + 4 tyrosine + 24 valine  (lysosome)
   Genes: CTSA or CTSG or LGMN or CTSZ or CTSH or CTSC or CTSD or NAPSA or CTSL or CTSV or CTSK or CTSS or CTSB or TPP1 or CTSW or CTSF or CTSE or CTSO

26. MAR05283
   apoA1 + 266 ATP + 532 H2O => 266 ADP + 23 alanine + 17 arginine + 5 asparagine + 16 aspartate + 30 glutamate + 19 glutamine + 11 glycine + 273 H+ + 6 histidine + 41 leucine + 22 lysine + 4 methionine + 8 phenylalanine + 266 Pi + 10 proline + 16 serine + 12 threonine + 5 tryptophan + 7 tyrosine + 15 valine  (cytosol) Closed in the default model.

27. MAR05284
   apoA1 + 266 ATP + 532 H2O => 266 ADP + 23 alanine + 17 arginine + 5 asparagine + 16 aspartate + 30 glutamate + 19 glutamine + 11 glycine + 273 H+ + 6 histidine + 41 leucine + 22 lysine + 4 methionine + 8 phenylalanine + 266 Pi + 10 proline + 16 serine + 12 threonine + 5 tryptophan + 7 tyrosine + 15 valine  (lysosome)
   Genes: CTSA or CTSG or LGMN or CTSZ or CTSH or CTSC or CTSD or NAPSA or CTSL or CTSV or CTSK or CTSS or CTSB or TPP1 or CTSW or CTSF or CTSE or CTSO Closed in the default model.

28. MAR05285
   284 ATP + 568 H2O + STAR => 284 ADP + 21 alanine + 20 arginine + 11 asparagine + 10 aspartate + 5 cysteine + 22 glutamate + 17 glutamine + 21 glycine + 277 H+ + 6 histidine + 10 isoleucine + 31 leucine + 19 lysine + 12 methionine + 6 phenylalanine + 284 Pi + 12 proline + 20 serine + 12 threonine + 5 tryptophan + 4 tyrosine + 21 valine  (lysosome)
   Genes: CTSA or CTSG or LGMN or CTSZ or CTSH or CTSC or CTSD or NAPSA or CTSL or CTSV or CTSK or CTSS or CTSB or TPP1 or CTSW or CTSF or CTSE or CTSO Closed in the default model.

29. MAR05286
   192 ATP + GM2A + 384 H2O => 192 ADP + 10 alanine + 4 arginine + 3 asparagine + 9 aspartate + 8 cysteine + 11 glutamate + 4 glutamine + 13 glycine + 197 H+ + 3 histidine + 12 isoleucine + 28 leucine + 11 lysine + 4 methionine + 5 phenylalanine + 192 Pi + 19 proline + 20 serine + 10 threonine + 3 tryptophan + 4 tyrosine + 12 valine  (lysosome)
   Genes: CTSA or CTSG or LGMN or CTSZ or CTSH or CTSC or CTSD or NAPSA or CTSL or CTSV or CTSK or CTSS or CTSB or TPP1 or CTSW or CTSF or CTSE or CTSO Closed in the default model.

30. MAR05287
   apocytochrome-C + 324 ATP + 648 H2O => 324 ADP + 38 alanine + 23 arginine + 5 asparagine + 14 aspartate + 6 cysteine + 15 glutamate + 7 glutamine + 28 glycine + 316 H+ + 10 histidine + 6 isoleucine + 37 leucine + 14 lysine + 14 methionine + 10 phenylalanine + 324 Pi + 26 proline + 25 serine + 10 threonine + 3 tryptophan + 14 tyrosine + 20 valine  (lysosome)
   Genes: CTSA or CTSG or LGMN or CTSZ or CTSH or CTSC or CTSD or NAPSA or CTSL or CTSV or CTSK or CTSS or CTSB or TPP1 or CTSW or CTSF or CTSE or CTSO Closed in the default model.

31. MAR05288, EC 4.2.1.134
   349 ATP + glycogenin + 698 H2O => 349 ADP + 22 alanine + 12 arginine + 12 asparagine + 26 aspartate + 6 cysteine + 15 glutamate + 14 glutamine + 18 glycine + 360 H+ + 9 histidine + 12 isoleucine + 39 leucine + 18 lysine + 8 methionine + 20 phenylalanine + 349 Pi + 15 proline + 31 serine + 25 threonine + 7 tryptophan + 13 tyrosine + 28 valine  (cytosol)
   Genes: HACD1 or HACD2
   Evidence: PMID 10395894, 10721716, 15489334, 8602861, 8661012

32. MAR05290
   apoB48 + 4562 ATP + 9124 H2O => 4562 ADP + 276 alanine + 150 arginine + 245 asparagine + 234 aspartate + 24 cysteine + 297 glutamate + 231 glutamine + 207 glycine + 4587 H+ + 114 histidine + 287 isoleucine + 536 leucine + 356 lysine + 79 methionine + 224 phenylalanine + 4562 Pi + 171 proline + 393 serine + 299 threonine + 37 tryptophan + 153 tyrosine + 250 valine  (lysosome)
   Genes: CTSA or CTSG or LGMN or CTSZ or CTSH or CTSC or CTSD or NAPSA or CTSL or CTSV or CTSK or CTSS or CTSB or TPP1 or CTSW or CTSF or CTSE or CTSO

33. MAR05291
   474 ATP + 948 H2O + LPL => 474 ADP + 34 alanine + 22 arginine + 20 asparagine + 22 aspartate + 10 cysteine + 31 glutamate + 13 glutamine + 32 glycine + 470 H+ + 16 histidine + 25 isoleucine + 38 leucine + 35 lysine + 7 methionine + 21 phenylalanine + 474 Pi + 20 proline + 43 serine + 25 threonine + 9 tryptophan + 17 tyrosine + 35 valine  (lysosome) Closed in the default model.

34. MAR09817
   104 ATP + 208 H2O + thioredoxin => 104 ADP + 8 alanine + 3 asparagine + 7 aspartate + 5 cysteine + 10 glutamate + 5 glutamine + 5 glycine + 109 H+ + histidine + 4 isoleucine + 6 leucine + 12 lysine + 3 methionine + 9 phenylalanine + 104 Pi + 3 proline + 7 serine + 4 threonine + tryptophan + tyrosine + 11 valine  (cytosol) Closed in the default model.

35. MAR09818
   165 ATP + 330 H2O + mitothioredoxin => 165 ADP + 11 alanine + 9 arginine + 4 asparagine + 12 aspartate + 3 cysteine + 6 glutamate + 10 glutamine + 10 glycine + 163 H+ + 3 histidine + 9 isoleucine + 15 leucine + 11 lysine + 4 methionine + 6 phenylalanine + 165 Pi + 12 proline + 8 serine + 12 threonine + 2 tryptophan + 2 tyrosine + 17 valine  (cytosol) Closed in the default model.

Subsystem: Protein degradation